Fructose and mannose metabolism in an organism or community that the file does not name
Subsystem of SyntrophocurvumAlkaliphilum.mdl (vicru93/Community-scale-metabolic-modelling-in-AD), a genome-scale metabolic model of an organism or community that the file does not name. It holds 3 reactions and 7 genes.
The model file names no subsystems; reactions are grouped by the subsystem or pathway that their identifiers have in BiGG, VMH, KEGG or MetaCyc, so a group may be only a fragment of its pathway.

1. D-Fructose 1-phosphate D-glyceraldehyde-3-phosphate-lyase (rxn01870_c0), EC 4.1.2.13
   D-fructose-1-phosphate <-> Glycerone-phosphate + D-Glyceraldehyde  (cytosol)
   Genes: REF_Candidatus_Syntrophocurvum_alkaliphilum_rast.CDS.2115 and REF_Candidatus_Syntrophocurvum_alkaliphilum_rast.CDS.2115_mRNA
   Rhea 30854, 30852; KEGG R02568; MetaNetX MNXR140842, MNXR99460

2. D-Glucitol:NAD+ 2-oxidoreductase (rxn00634_c0), EC 1.1.1.15, 1.1.1.14
   NAD + Sorbitol <-> NADH + H+ + D-Fructose  (cytosol)
   Genes: REF_Candidatus_Syntrophocurvum_alkaliphilum_rast.CDS.869_mRNA and REF_Candidatus_Syntrophocurvum_alkaliphilum_rast.CDS.869
   KEGG R00875; MetaNetX MNXR138822

3. D-Mannose 6-phosphate 1,6-phosphomutase (rxn01329_c0), EC 5.4.2.8
   D-mannose-6-phosphate <-> D-Mannose1-phosphate  (cytosol)
   Genes: REF_Candidatus_Syntrophocurvum_alkaliphilum_rast.CDS.2264 and REF_Candidatus_Syntrophocurvum_alkaliphilum_rast.CDS.1532 and REF_Candidatus_Syntrophocurvum_alkaliphilum_rast.CDS.1532_mRNA
   Rhea 11143; KEGG R01818; MetaNetX MNXR138640, MNXR101729

Genes: REF_Candidatus_Syntrophocurvum_alkaliphilum_rast.CDS.2115, REF_Candidatus_Syntrophocurvum_alkaliphilum_rast.CDS.2115_mRNA, REF_Candidatus_Syntrophocurvum_alkaliphilum_rast.CDS.869_mRNA, REF_Candidatus_Syntrophocurvum_alkaliphilum_rast.CDS.869, REF_Candidatus_Syntrophocurvum_alkaliphilum_rast.CDS.2264, REF_Candidatus_Syntrophocurvum_alkaliphilum_rast.CDS.1532, REF_Candidatus_Syntrophocurvum_alkaliphilum_rast.CDS.1532_mRNA